Pathway: Sulfur relay system - Burkholderia sp. HB1
KEGG pathway buq04122
Organism: Burkholderia sp. HB1 (Prokaryotes > Bacteria > Betaproteobacteria > Burkholderia)
Derived from the reference map by orthology, which does not show that the pathway is active here.
Class: Genetic Information Processing > Folding, sorting and degradation

## Interactions and regulation (reference wiring, genes placed by orthology)
* Key: -> activation, -| inhibition, => induced expression, =| repressed expression, --- binding, -+- dissociation, ..> indirect effect, -/- lost interaction, ... state change.
* AC233_11740 [iscS] -> AC233_25185 [TST]
* AC233_11740 [iscS] -> AC233_12550 [tusA]
* AC233_07395 [moaD] --- AC233_01505 [moeB]
* AC233_07395 [moaD] -> AC233_07400 [MOCS2B]
* AC233_11740 [iscS] -> AC233_01505 [moeB]

## Genes
* AC233_11740: cysteine desulfurase [K04487; EC 2.8.1.7]
* AC233_25185: 3-mercaptopyruvate sulfurtransferase [K01011; EC 2.8.1.1, 2.8.1.2]
* AC233_12550: response regulator SirA [K04085; EC 2.8.1.-]
* mnmA (AC233_02240): tRNA 2-thiouridylase [K00566; EC 2.8.1.13]
* AC233_07400: molybdenum cofactor biosynthesis protein MoaE [K03635; EC 2.8.1.12]
* AC233_13140: molybdenum cofactor biosynthesis protein MoeA [K03639; EC 4.1.99.22]
* AC233_07395: molybdenum cofactor biosynthesis protein MoaD [K03636]
* AC233_01505: molybdopterin biosynthesis protein MoeB [K21029; EC 2.7.7.80]
* moaC (AC233_14935): molybdenum cofactor biosynthesis protein MoaC [K03637; EC 4.6.1.17]
* AC233_13325: molybdenum cofactor biosynthesis protein MogA [K03831; EC 2.7.7.75]
* AC233_16330: thiamine biosynthesis protein ThiS [K03154]
